Metabolic pathways - Streptococcus pneumoniae P1031 (serotype 1) (part 1 of 4)
KEGG pathway spp01100
Organism: Streptococcus pneumoniae P1031 (serotype 1) (Prokaryotes > Bacteria > Bacilli > Streptococcus)
Projected from a reference pathway through KEGG orthologs, so not all of it need apply to this organism.
Class: Pathway map

Fatty acid biosynthesis, elongation (module M00083, complete in this genome):
1) Acetyl-[acyl-carrier protein] + Malonyl-[acyl-carrier protein] <=> Acetoacetyl-[acp]. Acetyl-[acyl-carrier protein] + Malonyl-[acyl-carrier protein] <=> Acetoacetyl-[acp] + CO2 + Acyl-carrier protein (R04355, EC 2.3.1.179). Catalysed by 3-oxoacyl-[acyl-carrier-protein] synthase II: fabF (SPP_0453).
2) Acetoacetyl-[acp] <=> (3R)-3-Hydroxybutanoyl-[acyl-carrier protein]. (3R)-3-Hydroxybutanoyl-[acyl-carrier protein] + NADP+ <=> Acetoacetyl-[acp] + NADPH + H+ (R04533, EC 1.1.1.100). Catalysed by 3-oxoacyl-[acyl-carrier protein] reductase: fabG (SPP_0452), SPP_0802.
3) (3R)-3-Hydroxybutanoyl-[acyl-carrier protein] <=> But-2-enoyl-[acyl-carrier protein]. (3R)-3-Hydroxybutanoyl-[acyl-carrier protein] <=> But-2-enoyl-[acyl-carrier protein] + H2O (R04428, EC 4.2.1.59). Catalysed by 3-hydroxyacyl-[acyl-carrier-protein] dehydratase: fabZ (SPP_0455).
4) But-2-enoyl-[acyl-carrier protein] <=> Butyryl-[acp]. Butyryl-[acp] + NAD+ <=> But-2-enoyl-[acyl-carrier protein] + NADH + H+ (R04429, EC 1.3.1.9). Catalysed by enoyl-[acyl-carrier protein] reductase II: SPP_0450.
5) Butyryl-[acp] + Malonyl-[acyl-carrier protein] <=> 3-Oxohexanoyl-[acp]. Butyryl-[acp] + Malonyl-[acyl-carrier protein] <=> 3-Oxohexanoyl-[acp] + CO2 + Acyl-carrier protein (R04952, EC 2.3.1.179). Catalysed by 3-oxoacyl-[acyl-carrier-protein] synthase II: fabF.
6) 3-Oxohexanoyl-[acp] <=> (3R)-3-Hydroxyhexanoyl-[acyl-carrier protein]. (3R)-3-Hydroxyhexanoyl-[acyl-carrier protein] + NADP+ <=> 3-Oxohexanoyl-[acp] + NADPH + H+ (R04953, EC 1.1.1.100). Catalysed by 3-oxoacyl-[acyl-carrier protein] reductase: fabG, SPP_0802.
7) (3R)-3-Hydroxyhexanoyl-[acyl-carrier protein] <=> trans-Hex-2-enoyl-[acp]. (3R)-3-Hydroxyhexanoyl-[acyl-carrier protein] <=> trans-Hex-2-enoyl-[acp] + H2O (R04954, EC 4.2.1.59). Catalysed by 3-hydroxyacyl-[acyl-carrier-protein] dehydratase: fabZ.
8) trans-Hex-2-enoyl-[acp] <=> Hexanoyl-[acp]. Hexanoyl-[acp] + NAD+ <=> trans-Hex-2-enoyl-[acp] + NADH + H+ (R04955, EC 1.3.1.9). Catalysed by enoyl-[acyl-carrier protein] reductase II: SPP_0450.
9) Hexanoyl-[acp] + Malonyl-[acyl-carrier protein] <=> 3-Oxooctanoyl-[acp]. Hexanoyl-[acp] + Malonyl-[acyl-carrier protein] <=> 3-Oxooctanoyl-[acp] + CO2 + Acyl-carrier protein (R04957, EC 2.3.1.179). Catalysed by 3-oxoacyl-[acyl-carrier-protein] synthase II: fabF.
10) 3-Oxooctanoyl-[acp] <=> (3R)-3-Hydroxyoctanoyl-[acyl-carrier protein]. (3R)-3-Hydroxyoctanoyl-[acyl-carrier protein] + NADP+ <=> 3-Oxooctanoyl-[acp] + NADPH + H+ (R04536, EC 1.1.1.100). Catalysed by 3-oxoacyl-[acyl-carrier protein] reductase: fabG, SPP_0802.
11) (3R)-3-Hydroxyoctanoyl-[acyl-carrier protein] <=> trans-Oct-2-enoyl-[acp]. (3R)-3-Hydroxyoctanoyl-[acyl-carrier protein] <=> trans-Oct-2-enoyl-[acp] + H2O (R04537, EC 4.2.1.59). Catalysed by 3-hydroxyacyl-[acyl-carrier-protein] dehydratase: fabZ.
12) trans-Oct-2-enoyl-[acp] <=> Octanoyl-[acp]. Octanoyl-[acp] + NAD+ <=> trans-Oct-2-enoyl-[acp] + NADH + H+ (R04958, EC 1.3.1.9). Catalysed by enoyl-[acyl-carrier protein] reductase II: SPP_0450.
13) Octanoyl-[acp] + Malonyl-[acyl-carrier protein] <=> 3-Oxodecanoyl-[acp]. Octanoyl-[acp] + Malonyl-[acyl-carrier protein] <=> 3-Oxodecanoyl-[acp] + CO2 + Acyl-carrier protein (R04960, EC 2.3.1.179). Catalysed by 3-oxoacyl-[acyl-carrier-protein] synthase II: fabF.
14) 3-Oxodecanoyl-[acp] <=> (3R)-3-Hydroxydecanoyl-[acyl-carrier protein]. (3R)-3-Hydroxydecanoyl-[acyl-carrier protein] + NADP+ <=> 3-Oxodecanoyl-[acp] + NADPH (R04534, EC 1.1.1.100). Catalysed by 3-oxoacyl-[acyl-carrier protein] reductase: fabG, SPP_0802.
15) (3R)-3-Hydroxydecanoyl-[acyl-carrier protein] <=> trans-Dec-2-enoyl-[acp]. (3R)-3-Hydroxydecanoyl-[acyl-carrier protein] <=> trans-Dec-2-enoyl-[acp] + H2O (R04535, EC 4.2.1.59). Catalysed by 3-hydroxyacyl-[acyl-carrier-protein] dehydratase: fabZ.
16) trans-Dec-2-enoyl-[acp] <=> Decanoyl-[acp]. Decanoyl-[acp] + NAD+ <=> trans-Dec-2-enoyl-[acp] + NADH + H+ (R04961, EC 1.3.1.9). Catalysed by enoyl-[acyl-carrier protein] reductase II: SPP_0450.
17) Decanoyl-[acp] + Malonyl-[acyl-carrier protein] <=> 3-Oxododecanoyl-[acp]. Decanoyl-[acp] + Malonyl-[acyl-carrier protein] <=> 3-Oxododecanoyl-[acp] + CO2 + Acyl-carrier protein (R04963, EC 2.3.1.179). Catalysed by 3-oxoacyl-[acyl-carrier-protein] synthase II: fabF.
18) 3-Oxododecanoyl-[acp] <=> (3R)-3-Hydroxydodecanoyl-[acyl-carrier protein]. (3R)-3-Hydroxydodecanoyl-[acyl-carrier protein] + NADP+ <=> 3-Oxododecanoyl-[acp] + NADPH + H+ (R04964, EC 1.1.1.100). Catalysed by 3-oxoacyl-[acyl-carrier protein] reductase: fabG, SPP_0802.
19) (3R)-3-Hydroxydodecanoyl-[acyl-carrier protein] <=> trans-Dodec-2-enoyl-[acp]. (3R)-3-Hydroxydodecanoyl-[acyl-carrier protein] <=> trans-Dodec-2-enoyl-[acp] + H2O (R04965, EC 4.2.1.59). Catalysed by 3-hydroxyacyl-[acyl-carrier-protein] dehydratase: fabZ.
20) trans-Dodec-2-enoyl-[acp] <=> Dodecanoyl-[acyl-carrier protein]. Dodecanoyl-[acyl-carrier protein] + NAD+ <=> trans-Dodec-2-enoyl-[acp] + NADH + H+ (R04724, EC 1.3.1.9). Catalysed by enoyl-[acyl-carrier protein] reductase II: SPP_0450.
21) Dodecanoyl-[acyl-carrier protein] + Malonyl-[acyl-carrier protein] <=> 3-Oxotetradecanoyl-[acp]. Dodecanoyl-[acyl-carrier protein] + Malonyl-[acyl-carrier protein] <=> 3-Oxotetradecanoyl-[acp] + CO2 + Acyl-carrier protein (R04726, EC 2.3.1.179). Catalysed by 3-oxoacyl-[acyl-carrier-protein] synthase II: fabF.
22) 3-Oxotetradecanoyl-[acp] <=> (3R)-3-Hydroxytetradecanoyl-[acyl-carrier protein]. (3R)-3-Hydroxytetradecanoyl-[acyl-carrier protein] + NADP+ <=> 3-Oxotetradecanoyl-[acp] + NADPH + H+ (R04566, EC 1.1.1.100). Catalysed by 3-oxoacyl-[acyl-carrier protein] reductase: fabG, SPP_0802.
23) (3R)-3-Hydroxytetradecanoyl-[acyl-carrier protein] <=> trans-Tetradec-2-enoyl-[acp]. (3R)-3-Hydroxytetradecanoyl-[acyl-carrier protein] <=> trans-Tetradec-2-enoyl-[acp] + H2O (R04568, EC 4.2.1.59). Catalysed by 3-hydroxyacyl-[acyl-carrier-protein] dehydratase: fabZ.
24) trans-Tetradec-2-enoyl-[acp] <=> Tetradecanoyl-[acp]. Tetradecanoyl-[acp] + NAD+ <=> trans-Tetradec-2-enoyl-[acp] + NADH + H+ (R04966, EC 1.3.1.9). Catalysed by enoyl-[acyl-carrier protein] reductase II: SPP_0450.
25) Tetradecanoyl-[acp] + Malonyl-[acyl-carrier protein] <=> 3-Oxohexadecanoyl-[acp]. Tetradecanoyl-[acp] + Malonyl-[acyl-carrier protein] <=> 3-Oxohexadecanoyl-[acp] + CO2 + Acyl-carrier protein (R04968, EC 2.3.1.179). Catalysed by 3-oxoacyl-[acyl-carrier-protein] synthase II: fabF.
26) 3-Oxohexadecanoyl-[acp] <=> (3R)-3-Hydroxypalmitoyl-[acyl-carrier protein]. (3R)-3-Hydroxypalmitoyl-[acyl-carrier protein] + NADP+ <=> 3-Oxohexadecanoyl-[acp] + NADPH + H+ (R04543, EC 1.1.1.100). Catalysed by 3-oxoacyl-[acyl-carrier protein] reductase: fabG, SPP_0802.
27) (3R)-3-Hydroxypalmitoyl-[acyl-carrier protein] <=> trans-Hexadec-2-enoyl-[acp]. (3R)-3-Hydroxypalmitoyl-[acyl-carrier protein] <=> trans-Hexadec-2-enoyl-[acp] + H2O (R04544, EC 4.2.1.59). Catalysed by 3-hydroxyacyl-[acyl-carrier-protein] dehydratase: fabZ.
28) trans-Hexadec-2-enoyl-[acp] <=> Hexadecanoyl-[acp]. Hexadecanoyl-[acp] + NAD+ <=> trans-Hexadec-2-enoyl-[acp] + NADH + H+ (R04969, EC 1.3.1.9). Catalysed by enoyl-[acyl-carrier protein] reductase II: SPP_0450.

Valine/isoleucine biosynthesis, pyruvate => valine / 2-oxobutanoate => isoleucine (module M00019, complete in this genome):
1) Pyruvate <=> (S)-2-Acetolactate. (S)-2-Acetolactate + CO2 <=> 2 Pyruvate (R00226, EC 2.2.1.6). Catalysed by acetolactate synthase I/II/III large subunit: ilvB (SPP_0475); acetolactate synthase I/III small subunit: ilvN (SPP_0476).
2) (S)-2-Acetolactate <=> 3-Hydroxy-3-methyl-2-oxobutanoic acid (R05071, EC 1.1.1.86). Catalysed by ketol-acid reductoisomerase: ilvC (SPP_0477).
3) 3-Hydroxy-3-methyl-2-oxobutanoic acid => (R)-2,3-Dihydroxy-3-methylbutanoate. (R)-2,3-Dihydroxy-3-methylbutanoate + NADP+ <=> 3-Hydroxy-3-methyl-2-oxobutanoic acid + NADPH + H+ (R04440, EC 1.1.1.86). Catalysed by ketol-acid reductoisomerase: ilvC.
  Alternative to steps 2-3: (S)-2-Acetolactate => (R)-2,3-Dihydroxy-3-methylbutanoate. (R)-2,3-Dihydroxy-3-methylbutanoate + NADP+ <=> (S)-2-Acetolactate + NADPH + H+ (R04439, EC 1.1.1.86). Catalysed by ketol-acid reductoisomerase: ilvC.
4) (R)-2,3-Dihydroxy-3-methylbutanoate <=> 3-Methyl-2-oxobutanoic acid. (R)-2,3-Dihydroxy-3-methylbutanoate <=> 3-Methyl-2-oxobutanoic acid + H2O (R04441, EC 4.2.1.9). Catalysed by dihydroxy-acid dehydratase: ilvD (SPP_2182).
5) 3-Methyl-2-oxobutanoic acid <=> L-Valine. L-Valine + 2-Oxoglutarate <=> 3-Methyl-2-oxobutanoic acid + L-Glutamate (R01214, EC 2.6.1.42). Catalysed by branched-chain amino acid aminotransferase: ilvE (SPP_0863).
6) New starting compound: 2-Oxobutanoate <=> (S)-2-Aceto-2-hydroxybutanoate. Pyruvate + 2-Oxobutanoate <=> (S)-2-Aceto-2-hydroxybutanoate + CO2 (R08648, EC 2.2.1.6). Catalysed by acetolactate synthase I/II/III large subunit: ilvB; acetolactate synthase I/III small subunit: ilvN.
7) (S)-2-Aceto-2-hydroxybutanoate <=> (R)-3-Hydroxy-3-methyl-2-oxopentanoate (R05069, EC 1.1.1.86). Catalysed by ketol-acid reductoisomerase: ilvC.
8) (R)-3-Hydroxy-3-methyl-2-oxopentanoate => (R)-2,3-Dihydroxy-3-methylpentanoate. (R)-2,3-Dihydroxy-3-methylpentanoate + NADP+ <=> (R)-3-Hydroxy-3-methyl-2-oxopentanoate + NADPH + H+ (R05068, EC 1.1.1.86). Catalysed by ketol-acid reductoisomerase: ilvC.
9) (R)-2,3-Dihydroxy-3-methylpentanoate <=> (S)-3-Methyl-2-oxopentanoic acid. (R)-2,3-Dihydroxy-3-methylpentanoate <=> (S)-3-Methyl-2-oxopentanoic acid + H2O (R05070, EC 4.2.1.9). Catalysed by dihydroxy-acid dehydratase: ilvD.
10) (S)-3-Methyl-2-oxopentanoic acid <=> L-Isoleucine. L-Isoleucine + 2-Oxoglutarate <=> (S)-3-Methyl-2-oxopentanoic acid + L-Glutamate (R02199, EC 2.6.1.42). Catalysed by branched-chain amino acid aminotransferase: ilvE.

De novo purine biosynthesis, PRPP + glutamine => IMP (module M00048, complete in this genome):
1) 5-Phospho-alpha-D-ribose 1-diphosphate + L-Glutamine <=> 5-Phosphoribosylamine. 5-Phosphoribosylamine + Diphosphate + L-Glutamate <=> L-Glutamine + 5-Phospho-alpha-D-ribose 1-diphosphate + H2O (R01072, EC 2.4.2.14). Catalysed by amidophosphoribosyltransferase: purF (SPP_0111).
2) 5-Phosphoribosylamine <=> 5'-Phosphoribosylglycinamide. ATP + 5-Phosphoribosylamine + Glycine <=> ADP + Orthophosphate + 5'-Phosphoribosylglycinamide (R04144, EC 6.3.4.13). Catalysed by phosphoribosylamine---glycine ligase: purD (SPP_0116).
3) 5'-Phosphoribosylglycinamide <=> 5'-Phosphoribosyl-N-formylglycinamide. 10-Formyltetrahydrofolate + 5'-Phosphoribosylglycinamide <=> Tetrahydrofolate + 5'-Phosphoribosyl-N-formylglycinamide (R04325, EC 2.1.2.2). Catalysed by phosphoribosylglycinamide formyltransferase 1: purN (SPP_0113).
4) 5'-Phosphoribosyl-N-formylglycinamide <=> 2-(Formamido)-N1-(5'-phosphoribosyl)acetamidine. ATP + 5'-Phosphoribosyl-N-formylglycinamide + L-Glutamine + H2O <=> ADP + Orthophosphate + 2-(Formamido)-N1-(5'-phosphoribosyl)acetamidine + L-Glutamate (R04463, EC 6.3.5.3). Catalysed by phosphoribosylformylglycinamidine synthase: SPP_0110.
5) 2-(Formamido)-N1-(5'-phosphoribosyl)acetamidine <=> Aminoimidazole ribotide. ATP + 2-(Formamido)-N1-(5'-phosphoribosyl)acetamidine <=> ADP + Orthophosphate + Aminoimidazole ribotide (R04208, EC 6.3.3.1). Catalysed by phosphoribosylformylglycinamidine cyclo-ligase: purM (SPP_0112).
6) Aminoimidazole ribotide <=> 5-Carboxyamino-1-(5-phospho-D-ribosyl)imidazole. ATP + Aminoimidazole ribotide + HCO3- <=> ADP + Orthophosphate + 5-Carboxyamino-1-(5-phospho-D-ribosyl)imidazole (R07404, EC 6.3.4.18). Catalysed by 5-(carboxyamino)imidazole ribonucleotide synthase: purK (SPP_0119).
7) 5-Carboxyamino-1-(5-phospho-D-ribosyl)imidazole <=> 1-(5-Phospho-D-ribosyl)-5-amino-4-imidazolecarboxylate (R07405, EC 5.4.99.18). Catalysed by 5-(carboxyamino)imidazole ribonucleotide mutase: purE (SPP_0118).
8) 1-(5-Phospho-D-ribosyl)-5-amino-4-imidazolecarboxylate <=> 1-(5'-Phosphoribosyl)-5-amino-4-(N-succinocarboxamide)-imidazole. ATP + 1-(5-Phospho-D-ribosyl)-5-amino-4-imidazolecarboxylate + L-Aspartate <=> ADP + Orthophosphate + 1-(5'-Phosphoribosyl)-5-amino-4-(N-succinocarboxamide)-imidazole (R04591, EC 6.3.2.6). Catalysed by phosphoribosylaminoimidazole-succinocarboxamide synthase: purC (SPP_0109).
9) 1-(5'-Phosphoribosyl)-5-amino-4-(N-succinocarboxamide)-imidazole <=> 1-(5'-Phosphoribosyl)-5-amino-4-imidazolecarboxamide. 1-(5'-Phosphoribosyl)-5-amino-4-(N-succinocarboxamide)-imidazole <=> Fumarate + 1-(5'-Phosphoribosyl)-5-amino-4-imidazolecarboxamide (R04559, EC 4.3.2.2). Catalysed by adenylosuccinate lyase: purB (SPP_0121).
10) 1-(5'-Phosphoribosyl)-5-amino-4-imidazolecarboxamide <=> 1-(5'-Phosphoribosyl)-5-formamido-4-imidazolecarboxamide. 10-Formyltetrahydrofolate + 1-(5'-Phosphoribosyl)-5-amino-4-imidazolecarboxamide <=> Tetrahydrofolate + 1-(5'-Phosphoribosyl)-5-formamido-4-imidazolecarboxamide (R04560, EC 2.1.2.3). Catalysed by phosphoribosylaminoimidazolecarboxamide formyltransferase / IMP cyclohydrolase: purH (SPP_0115).
11) 1-(5'-Phosphoribosyl)-5-formamido-4-imidazolecarboxamide <=> IMP. IMP + H2O <=> 1-(5'-Phosphoribosyl)-5-formamido-4-imidazolecarboxamide (R01127, EC 3.5.4.10). Catalysed by phosphoribosylaminoimidazolecarboxamide formyltransferase / IMP cyclohydrolase: purH.

Glycolysis (Embden-Meyerhof pathway), glucose => pyruvate (module M00001, complete in this genome):
1) alpha-D-Glucose <=> alpha-D-Glucose 6-phosphate. ATP + alpha-D-Glucose <=> ADP + alpha-D-Glucose 6-phosphate (R01786, EC 2.7.1.2). Catalysed by glucokinase: SPP_0689.
2) alpha-D-Glucose 6-phosphate <=> D-Fructose 6-phosphate (R13199, EC 5.3.1.9). Catalysed by glucose-6-phosphate isomerase: pgi (SPP_2125).
3) D-Fructose 6-phosphate <=> D-Fructose 1,6-bisphosphate. ATP + D-Fructose 6-phosphate <=> ADP + D-Fructose 1,6-bisphosphate (R00756, EC 2.7.1.11). Catalysed by 6-phosphofructokinase 1: pfkA (SPP_0904).
4) D-Fructose 1,6-bisphosphate <=> Glycerone phosphate + D-Glyceraldehyde 3-phosphate (R01068, EC 4.1.2.13). Catalysed by fructose-bisphosphate aldolase, class II: fba (SPP_0619).
5) Glycerone phosphate <=> D-Glyceraldehyde 3-phosphate. D-Glyceraldehyde 3-phosphate <=> Glycerone phosphate (R01015, EC 5.3.1.1). Catalysed by triosephosphate isomerase (TIM): tpiA (SPP_1597).
6) D-Glyceraldehyde 3-phosphate <=> 3-Phospho-D-glyceroyl phosphate. D-Glyceraldehyde 3-phosphate + Orthophosphate + NAD+ <=> 3-Phospho-D-glyceroyl phosphate + NADH + H+ (R01061, EC 1.2.1.12). Catalysed by glyceraldehyde 3-phosphate dehydrogenase (phosphorylating): gap (SPP_2050).
7) 3-Phospho-D-glyceroyl phosphate <=> 3-Phospho-D-glycerate. ATP + 3-Phospho-D-glycerate <=> ADP + 3-Phospho-D-glyceroyl phosphate (R01512, EC 2.7.2.3). Catalysed by phosphoglycerate kinase: pgk (SPP_0521).
8) 3-Phospho-D-glycerate <=> 2-Phospho-D-glycerate. 2-Phospho-D-glycerate <=> 3-Phospho-D-glycerate (R01518, EC 5.4.2.11). Catalysed by 2,3-bisphosphoglycerate-dependent phosphoglycerate mutase: SPP_1674.
9) 2-Phospho-D-glycerate <=> Phosphoenolpyruvate. 2-Phospho-D-glycerate <=> Phosphoenolpyruvate + H2O (R00658, EC 4.2.1.11). Catalysed by enolase 1/2/3: eno (SPP_1133).
10) Phosphoenolpyruvate <=> Pyruvate. ATP + Pyruvate <=> ADP + Phosphoenolpyruvate (R00200, EC 2.7.1.40). Catalysed by pyruvate kinase: pyk (SPP_0905).

Riboflavin biosynthesis, plants and bacteria, GTP => riboflavin/FMN/FAD (module M00125, complete in this genome):
1) GTP <=> 2,5-Diamino-6-(5-phospho-D-ribosylamino)pyrimidin-4(3H)-one. GTP + 4 H2O <=> Formate + 2,5-Diamino-6-(5-phospho-D-ribosylamino)pyrimidin-4(3H)-one + 2 Orthophosphate (R00425, EC 3.5.4.25). Catalysed by 3,4-dihydroxy 2-butanone 4-phosphate synthase / GTP cyclohydrolase II: SPP_0233.
2) 2,5-Diamino-6-(5-phospho-D-ribosylamino)pyrimidin-4(3H)-one <=> 5-Amino-6-(5'-phosphoribosylamino)uracil. 2,5-Diamino-6-(5-phospho-D-ribosylamino)pyrimidin-4(3H)-one + H2O <=> 5-Amino-6-(5'-phosphoribosylamino)uracil + Ammonia (R03459, EC 3.5.4.26). Catalysed by diaminohydroxyphosphoribosylaminopyrimidine deaminase / 5-amino-6-(5-phosphoribosylamino)uracil reductase: ribD (SPP_0235).
3) 5-Amino-6-(5'-phosphoribosylamino)uracil <=> 5-Amino-6-(5'-phospho-D-ribitylamino)uracil. 5-Amino-6-(5'-phospho-D-ribitylamino)uracil + NADP+ <=> 5-Amino-6-(5'-phosphoribosylamino)uracil + NADPH + H+ (R03458, EC 1.1.1.193). Catalysed by diaminohydroxyphosphoribosylaminopyrimidine deaminase / 5-amino-6-(5-phosphoribosylamino)uracil reductase: ribD.
4) 5-Amino-6-(5'-phospho-D-ribitylamino)uracil <=> 5-Amino-6-(1-D-ribitylamino)uracil. 5-Amino-6-(5'-phospho-D-ribitylamino)uracil + H2O <=> 5-Amino-6-(1-D-ribitylamino)uracil + Orthophosphate (R07280, EC 3.1.3.104). Catalysed by 5-amino-6-(5-phospho-D-ribitylamino)uracil phosphatase: SPP_0336.
5) New starting compound: D-Ribulose 5-phosphate <=> L-3,4-Dihydroxybutan-2-one 4-phosphate. D-Ribulose 5-phosphate <=> L-3,4-Dihydroxybutan-2-one 4-phosphate + Formate (R07281, EC 4.1.99.12). Catalysed by 3,4-dihydroxy 2-butanone 4-phosphate synthase / GTP cyclohydrolase II: SPP_0233.
6) 5-Amino-6-(1-D-ribitylamino)uracil + L-3,4-Dihydroxybutan-2-one 4-phosphate <=> 6,7-Dimethyl-8-(D-ribityl)lumazine. 5-Amino-6-(1-D-ribitylamino)uracil + L-3,4-Dihydroxybutan-2-one 4-phosphate <=> 6,7-Dimethyl-8-(D-ribityl)lumazine + 2 H2O + Orthophosphate (R04457, EC 2.5.1.78). Catalysed by 6,7-dimethyl-8-ribityllumazine synthase: ribH (SPP_0232).
7) 6,7-Dimethyl-8-(D-ribityl)lumazine <=> Riboflavin. 2 6,7-Dimethyl-8-(D-ribityl)lumazine <=> Riboflavin + 5-Amino-6-(1-D-ribitylamino)uracil (R00066, EC 2.5.1.9). Catalysed by riboflavin synthase: ribE (SPP_0234).
8) Riboflavin <=> FMN. ATP + Riboflavin <=> ADP + FMN (R00549, EC 2.7.1.26). Catalysed by riboflavin kinase / FMN adenylyltransferase: ribF (SPP_1115).
9) FMN <=> FAD. ATP + FMN <=> Diphosphate + FAD (R00161, EC 2.7.7.2). Catalysed by riboflavin kinase / FMN adenylyltransferase: ribF.

Methionine biosynthesis, aspartate => homoserine => methionine (module M00017, complete in this genome):
1) L-Aspartate <=> 4-Phospho-L-aspartate. ATP + L-Aspartate <=> ADP + 4-Phospho-L-aspartate (R00480, EC 2.7.2.4). Catalysed by aspartate kinase: SPP_0444.
2) 4-Phospho-L-aspartate <=> L-Aspartate 4-semialdehyde. L-Aspartate 4-semialdehyde + Orthophosphate + NADP+ <=> 4-Phospho-L-aspartate + NADPH + H+ (R02291, EC 1.2.1.11). Catalysed by aspartate-semialdehyde dehydrogenase: asd (SPP_1020).
3) L-Aspartate 4-semialdehyde <=> L-Homoserine. L-Homoserine + NAD+ <=> L-Aspartate 4-semialdehyde + NADH + H+ (R01773, EC 1.1.1.3). Catalysed by homoserine dehydrogenase: SPP_1381. Alternatively: L-Homoserine + NADP+ <=> L-Aspartate 4-semialdehyde + NADPH + H+ (R01775, EC 1.1.1.3). Catalysed by homoserine dehydrogenase: SPP_1381.
4) L-Homoserine <=> O-Succinyl-L-homoserine. Succinyl-CoA + L-Homoserine <=> CoA + O-Succinyl-L-homoserine (R01777, EC 2.3.1.46). Catalysed by homoserine O-succinyltransferase/O-acetyltransferase: metA (SPP_1599).
5) O-Succinyl-L-homoserine <=> L-Cystathionine. O-Succinyl-L-homoserine + L-Cysteine <=> L-Cystathionine + Succinate (R03260, EC 2.5.1.48). Catalysed by cystathionine gamma-synthase: SPP_1545.
6) From the product of step 3: L-Homoserine <=> O-Phospho-L-homoserine. ATP + L-Homoserine <=> ADP + O-Phospho-L-homoserine (R01771, EC 2.7.1.39). Catalysed by homoserine kinase: thrB (SPP_1380).
7) O-Phospho-L-homoserine <=> L-Cystathionine. Reaction R13363. No gene is listed for this step.
8) L-Cystathionine <=> L-Homocysteine. L-Cystathionine + H2O <=> L-Homocysteine + Ammonia + Pyruvate (R01286, EC 4.4.1.13). Catalysed by cysteine-S-conjugate beta-lyase: SPP_1544.
9) L-Homocysteine <=> L-Methionine. 5-Methyltetrahydropteroyltri-L-glutamate + L-Homocysteine <=> Tetrahydropteroyltri-L-glutamate + L-Methionine (R04405, EC 2.1.1.14). Catalysed by 5-methyltetrahydropteroyltriglutamate--homocysteine methyltransferase: metE (SPP_0602).

Deoxyribonucleotide biosynthesis, ADP/GDP/CDP/UDP => dATP/dGTP/dCTP/dUTP (module M00053, complete in this genome):
1) ADP <=> dADP. dADP + Thioredoxin disulfide + H2O <=> Thioredoxin + ADP (R02017, EC 1.17.4.1). Catalysed by ribonucleoside-diphosphate reductase alpha chain: SPP_1223; ribonucleoside-diphosphate reductase beta chain: SPP_1224.
2) dADP <=> dATP. ATP + dADP <=> ADP + dATP (R01137, EC 2.7.4.6). Catalysed by nucleoside-diphosphate kinase: SPP_1979.
3) New starting compound: GDP <=> dGDP. dGDP + Thioredoxin disulfide + H2O <=> GDP + Thioredoxin (R02019, EC 1.17.4.1). Catalysed by ribonucleoside-diphosphate reductase alpha chain: SPP_1223; ribonucleoside-diphosphate reductase beta chain: SPP_1224.
4) dGDP <=> dGTP. ATP + dGDP <=> ADP + dGTP (R01857, EC 2.7.4.6). Catalysed by nucleoside-diphosphate kinase: SPP_1979.
5) New starting compound: CDP <=> dCDP. dCDP + Thioredoxin disulfide + H2O <=> Thioredoxin + CDP (R02024, EC 1.17.4.1). Catalysed by ribonucleoside-diphosphate reductase alpha chain: SPP_1223; ribonucleoside-diphosphate reductase beta chain: SPP_1224.
6) dCDP <=> dCTP. ATP + dCDP <=> ADP + dCTP (R02326, EC 2.7.4.6). Catalysed by nucleoside-diphosphate kinase: SPP_1979.
7) New starting compound: UDP <=> dUDP. dUDP + Thioredoxin disulfide + H2O <=> Thioredoxin + UDP (R02018, EC 1.17.4.1). Catalysed by ribonucleoside-diphosphate reductase alpha chain: SPP_1223; ribonucleoside-diphosphate reductase beta chain: SPP_1224.
8) dUDP <=> dUTP. ATP + dUDP <=> ADP + dUTP (R02331, EC 2.7.4.6). Catalysed by nucleoside-diphosphate kinase: SPP_1979.

UDP-MurNAc biosynthesis, Fru-6P => UDP-MurNAc (module M00995, complete in this genome):
1) D-Fructose 6-phosphate <=> D-Glucosamine 6-phosphate. L-Glutamine + D-Fructose 6-phosphate <=> L-Glutamate + D-Glucosamine 6-phosphate (R00768, EC 2.6.1.16). Catalysed by glutamine---fructose-6-phosphate transaminase (isomerizing): glmS (SPP_0316).
2) D-Glucosamine 6-phosphate <=> alpha-D-Glucosamine 1-phosphate. alpha-D-Glucosamine 1-phosphate <=> D-Glucosamine 6-phosphate (R02060, EC 5.4.2.10). Catalysed by phosphoglucosamine mutase: glmM (SPP_1583).
3) alpha-D-Glucosamine 1-phosphate <=> N-Acetyl-alpha-D-glucosamine 1-phosphate. Acetyl-CoA + alpha-D-Glucosamine 1-phosphate <=> CoA + N-Acetyl-alpha-D-glucosamine 1-phosphate (R05332, EC 2.3.1.157). Catalysed by bifunctional UDP-N-acetylglucosamine pyrophosphorylase / glucosamine-1-phosphate N-acetyltransferase: glmU (SPP_0994).
4) N-Acetyl-alpha-D-glucosamine 1-phosphate <=> UDP-N-acetyl-alpha-D-glucosamine. UTP + N-Acetyl-alpha-D-glucosamine 1-phosphate <=> Diphosphate + UDP-N-acetyl-alpha-D-glucosamine (R00416, EC 2.7.7.23). Catalysed by bifunctional UDP-N-acetylglucosamine pyrophosphorylase / glucosamine-1-phosphate N-acetyltransferase: glmU.
5) UDP-N-acetyl-alpha-D-glucosamine <=> UDP-N-acetyl-3-(1-carboxyvinyl)-D-glucosamine. Phosphoenolpyruvate + UDP-N-acetyl-alpha-D-glucosamine <=> UDP-N-acetyl-3-(1-carboxyvinyl)-D-glucosamine + Orthophosphate (R00660, EC 2.5.1.7). Catalysed by UDP-N-acetylglucosamine 1-carboxyvinyltransferase: murA1 (SPP_1087), murA2 (SPP_1986).
6) UDP-N-acetyl-3-(1-carboxyvinyl)-D-glucosamine <=> UDP-N-acetylmuramate. UDP-N-acetylmuramate + NAD+ <=> UDP-N-acetyl-3-(1-carboxyvinyl)-D-glucosamine + NADH + H+ (R03191, EC 1.3.1.98). Catalysed by UDP-N-acetylmuramate dehydrogenase: murB (SPP_1409). Alternatively: UDP-N-acetylmuramate + NADP+ <=> UDP-N-acetyl-3-(1-carboxyvinyl)-D-glucosamine + NADPH + H+ (R03192, EC 1.3.1.98). Catalysed by UDP-N-acetylmuramate dehydrogenase: murB.

Tryptophan biosynthesis, chorismate => tryptophan (module M00023, complete in this genome):
1) Chorismate <=> Anthranilate. Chorismate + Ammonia <=> Anthranilate + Pyruvate + H2O (R00985, EC 4.1.3.27). Catalysed by anthranilate synthase component I: trpE (SPP_1825); anthranilate synthase component II: SPP_1824. Alternatively: Chorismate + L-Glutamine <=> Anthranilate + Pyruvate + L-Glutamate (R00986, EC 4.1.3.27). Catalysed by anthranilate synthase component I: trpE; anthranilate synthase component II: SPP_1824.
2) Anthranilate <=> N-(5-Phospho-D-ribosyl)anthranilate. N-(5-Phospho-D-ribosyl)anthranilate + Diphosphate <=> Anthranilate + 5-Phospho-alpha-D-ribose 1-diphosphate (R01073, EC 2.4.2.18). Catalysed by anthranilate phosphoribosyltransferase: trpD (SPP_1823).
3) N-(5-Phospho-D-ribosyl)anthranilate <=> 1-(2-Carboxyphenylamino)-1-deoxy-D-ribulose 5-phosphate (R03509, EC 5.3.1.24). Catalysed by phosphoribosylanthranilate isomerase: trpF (SPP_1821).
4) 1-(2-Carboxyphenylamino)-1-deoxy-D-ribulose 5-phosphate <=> Indoleglycerol phosphate. 1-(2-Carboxyphenylamino)-1-deoxy-D-ribulose 5-phosphate <=> Indoleglycerol phosphate + CO2 + H2O (R03508, EC 4.1.1.48). Catalysed by indole-3-glycerol phosphate synthase: trpC (SPP_1822).
5) Indoleglycerol phosphate <=> L-Tryptophan. L-Serine + Indoleglycerol phosphate <=> L-Tryptophan + D-Glyceraldehyde 3-phosphate + H2O (R02722, EC 4.2.1.20). Catalysed by tryptophan synthase alpha chain: trpA (SPP_1819); tryptophan synthase beta chain: trpB (SPP_1820).

Pyrimidine deoxyribonucleotide biosynthesis, UDP => dTTP (module M00938, complete in this genome):
1) UDP <=> dUDP. Reaction R02018 (SPP_1223, SPP_1224), as in step 7 of module M00053.
2) dUDP <=> dUTP. Reaction R02331 (SPP_1979), as in step 8 of module M00053.
3) dUTP <=> dUMP. dUTP + H2O <=> dUMP + Diphosphate (R02100, EC 3.6.1.23). Catalysed by dUTP diphosphatase: SPP_0086.
4) dUMP <=> dTMP. dUMP + 5,10-Methylenetetrahydrofolate <=> Dihydrofolate + dTMP (R02101, EC 2.1.1.45). Catalysed by thymidylate synthase: thyA (SPP_0690).
5) dTMP <=> dTDP. ATP + dTMP <=> ADP + dTDP (R02094, EC 2.7.4.9). Catalysed by dTMP kinase: tmk (SPP_0941).
6) dTDP <=> dTTP. ATP + dTDP <=> ADP + dTTP (R02093, EC 2.7.4.6). Catalysed by nucleoside-diphosphate kinase: SPP_1979.

Guanine ribonucleotide biosynthesis, IMP => GDP,GTP (module M00050, complete in this genome):
1) IMP <=> Xanthosine 5'-phosphate. IMP + NAD+ + H2O <=> Xanthosine 5'-phosphate + NADH + H+ (R01130, EC 1.1.1.205). Catalysed by IMP dehydrogenase: guaB (SPP_2280).
2) Xanthosine 5'-phosphate <=> GMP. ATP + Xanthosine 5'-phosphate + Ammonia <=> AMP + Diphosphate + GMP (R01230, EC 6.3.5.2). Catalysed by GMP synthase (glutamine-hydrolysing): SPP_1466. Alternatively: ATP + Xanthosine 5'-phosphate + L-Glutamine + H2O <=> AMP + Diphosphate + GMP + L-Glutamate (R01231, EC 6.3.5.2). Catalysed by GMP synthase (glutamine-hydrolysing): SPP_1466.
3) GMP <=> GDP. ATP + GMP <=> ADP + GDP (R00332, EC 2.7.4.8). Catalysed by guanylate kinase: gmk (SPP_1756).
4) GDP <=> GTP. ATP + GDP <=> ADP + GTP (R00330, EC 2.7.4.6). Catalysed by nucleoside-diphosphate kinase: SPP_1979.

Pyrimidine ribonucleotide biosynthesis, UMP => UDP/UTP,CDP/CTP (module M00052, complete in this genome):
1) UMP <=> UDP. ATP + UMP <=> ADP + UDP (R00158, EC 2.7.4.22). Catalysed by uridylate kinase: pyrH (SPP_0951).
2) UDP <=> UTP. ATP + UDP <=> ADP + UTP (R00156, EC 2.7.4.6). Catalysed by nucleoside-diphosphate kinase: SPP_1979.
3) UTP <=> CTP. ATP + UTP + Ammonia <=> ADP + Orthophosphate + CTP (R00571, EC 6.3.4.2). Catalysed by CTP synthase: pyrG (SPP_0518). Alternatively: ATP + UTP + L-Glutamine + H2O <=> ADP + Orthophosphate + CTP + L-Glutamate (R00573, EC 6.3.4.2). Catalysed by CTP synthase: pyrG.
4) CTP <=> CDP. ATP + CDP <=> ADP + CTP (R00570, EC 2.7.4.6). Catalysed by nucleoside-diphosphate kinase: SPP_1979.

Pentose phosphate pathway, oxidative phase, glucose-6P => ribulose-5P (module M00006, complete in this genome):
1) beta-D-Glucose 6-phosphate <=> D-Glucono-1,5-lactone 6-phosphate. beta-D-Glucose 6-phosphate + NADP+ <=> D-Glucono-1,5-lactone 6-phosphate + NADPH + H+ (R02736, EC 1.1.1.363, 1.1.1.49). Catalysed by glucose-6-phosphate 1-dehydrogenase: zwf (SPP_1280). Alternatively: beta-D-Glucose 6-phosphate + NAD+ <=> D-Glucono-1,5-lactone 6-phosphate + NADH + H+ (R10907, EC 1.1.1.363). Catalysed by glucose-6-phosphate 1-dehydrogenase: zwf.
2) D-Glucono-1,5-lactone 6-phosphate <=> 6-Phospho-D-gluconate. D-Glucono-1,5-lactone 6-phosphate + H2O <=> 6-Phospho-D-gluconate (R02035, EC 3.1.1.31). Catalysed by 6-phosphogluconolactonase: SPP_1525.
3) 6-Phospho-D-gluconate <=> D-Ribulose 5-phosphate. 6-Phospho-D-gluconate + NADP+ <=> D-Ribulose 5-phosphate + CO2 + NADPH + H+ (R01528, EC 1.1.1.44). Catalysed by 6-phosphogluconate dehydrogenase: gnd (SPP_0413). Alternatively: 6-Phospho-D-gluconate + NAD+ <=> D-Ribulose 5-phosphate + CO2 + NADH + H+ (R10221, EC 1.1.1.343). Catalysed by 6-phosphogluconate dehydrogenase: gnd.

Ascorbate degradation, ascorbate => D-xylulose-5P (module M00550, complete in this genome):
1) Ascorbate <=> L-Ascorbate 6-phosphate. Protein N(pi)-phospho-L-histidine + Ascorbate <=> Protein histidine + L-Ascorbate 6-phosphate (R07671, EC 2.7.1.194). Catalysed by ascorbate PTS system EIIA or EIIAB component: SPP_2072; ascorbate PTS system EIIB component: SPP_2073, SPP_2186; ascorbate PTS system EIIC component: SPP_2074, SPP_2185.
2) L-Ascorbate 6-phosphate <=> 3-Dehydro-L-gulonate 6-phosphate. L-Ascorbate 6-phosphate + H2O <=> 3-Dehydro-L-gulonate 6-phosphate (R07677, EC 3.1.1.-). Catalysed by L-ascorbate 6-phosphate lactonase: SPP_2067.
3) 3-Dehydro-L-gulonate 6-phosphate <=> L-Xylulose 5-phosphate. 3-Dehydro-L-gulonate 6-phosphate + H+ <=> L-Xylulose 5-phosphate + CO2 (R07125, EC 4.1.1.85). Catalysed by 3-dehydro-L-gulonate-6-phosphate decarboxylase: SPP_2071.
4) L-Xylulose 5-phosphate <=> L-Ribulose 5-phosphate. L-Ribulose 5-phosphate <=> L-Xylulose 5-phosphate (R03244, EC 5.1.3.22). Catalysed by L-ribulose-5-phosphate 3-epimerase: SPP_2070.
5) L-Ribulose 5-phosphate <=> D-Xylulose 5-phosphate (R05850, EC 5.1.3.4). Catalysed by L-ribulose-5-phosphate 4-epimerase: SPP_2069.

Adenine ribonucleotide biosynthesis, IMP => ADP,ATP (module M00049, complete in this genome):
1) IMP <=> N6-(1,2-Dicarboxyethyl)-AMP. GTP + IMP + L-Aspartate <=> GDP + Orthophosphate + N6-(1,2-Dicarboxyethyl)-AMP (R01135, EC 6.3.4.4). Catalysed by adenylosuccinate synthase: purA (SPP_0027).
2) N6-(1,2-Dicarboxyethyl)-AMP <=> AMP. N6-(1,2-Dicarboxyethyl)-AMP <=> Fumarate + AMP (R01083, EC 4.3.2.2). Catalysed by adenylosuccinate lyase: purB.
3) AMP <=> ADP. ATP + AMP <=> 2 ADP (R00127, EC 2.7.4.3). Catalysed by adenylate kinase: SPP_0281.
4) ADP <=> ATP. ATP + NDP <=> ADP + Nucleoside triphosphate (R00331, EC 2.7.4.6). Catalysed by nucleoside-diphosphate kinase: SPP_1979.

C1-unit interconversion, prokaryotes (module M00140, complete in this genome):
1) Tetrahydrofolate <=> 5,10-Methylenetetrahydrofolate. 5,10-Methylenetetrahydrofolate + Glycine + H2O <=> Tetrahydrofolate + L-Serine (R00945, EC 2.1.2.1). Catalysed by glycine hydroxymethyltransferase: glyA (SPP_1030).
2) 5,10-Methylenetetrahydrofolate <=> 5,10-Methenyltetrahydrofolate. 5,10-Methylenetetrahydrofolate + NADP+ <=> 5,10-Methenyltetrahydrofolate + NADPH (R01220, EC 1.5.1.5). Catalysed by methylenetetrahydrofolate dehydrogenase (NADP+) / methenyltetrahydrofolate cyclohydrolase: SPP_0832.
3) 5,10-Methenyltetrahydrofolate <=> 10-Formyltetrahydrofolate. 5,10-Methenyltetrahydrofolate + H2O <=> 10-Formyltetrahydrofolate + H+ (R01655, EC 3.5.4.9). Catalysed by methylenetetrahydrofolate dehydrogenase (NADP+) / methenyltetrahydrofolate cyclohydrolase: SPP_0832.
4) 10-Formyltetrahydrofolate <=> Tetrahydrofolate. Tetrahydrofolate + Formate + ATP <=> ADP + Orthophosphate + 10-Formyltetrahydrofolate (R00943, EC 6.3.4.3). Catalysed by formate--tetrahydrofolate ligase: fhs (SPP_1267).

Coenzyme A biosynthesis, pantothenate => CoA (module M00120, complete in this genome):
1) Pantothenate <=> D-4'-Phosphopantothenate. ATP + Pantothenate <=> ADP + D-4'-Phosphopantothenate (R03018, EC 2.7.1.33). Catalysed by type I pantothenate kinase: coaA (SPP_0845).
2) D-4'-Phosphopantothenate <=> (R)-4'-Phosphopantothenoyl-L-cysteine. CTP + D-4'-Phosphopantothenate + L-Cysteine <=> CMP + Diphosphate + (R)-4'-Phosphopantothenoyl-L-cysteine (R04231, EC 6.3.2.5). Catalysed by phosphopantothenate---cysteine ligase (CTP): coaB (SPP_1268).
3) (R)-4'-Phosphopantothenoyl-L-cysteine <=> Pantetheine 4'-phosphate. (R)-4'-Phosphopantothenoyl-L-cysteine <=> Pantetheine 4'-phosphate + CO2 (R03269, EC 4.1.1.36). Catalysed by phosphopantothenoylcysteine decarboxylase: coaC (SPP_1269).
4) Pantetheine 4'-phosphate <=> Dephospho-CoA. ATP + Pantetheine 4'-phosphate <=> Diphosphate + Dephospho-CoA (R03035, EC 2.7.7.3). Catalysed by pantetheine-phosphate adenylyltransferase: coaD (SPP_1989).
5) Dephospho-CoA <=> CoA. ATP + Dephospho-CoA <=> ADP + CoA (R00130, EC 2.7.1.24). Catalysed by dephospho-CoA kinase: coaE (SPP_0977).

Galactose degradation, Leloir pathway, galactose => alpha-D-glucose-1P (module M00632, complete in this genome):
1) D-Galactose <=> alpha-D-Galactose (R10619, EC 5.1.3.3). Catalysed by aldose 1-epimerase: SPP_0130.
2) alpha-D-Galactose <=> alpha-D-Galactose 1-phosphate. ATP + alpha-D-Galactose <=> ADP + alpha-D-Galactose 1-phosphate (R01092, EC 2.7.1.6). Catalysed by galactokinase: galK (SPP_1853).
